De Novo Triacylglycerol Biosynthesis TG(a-25:0/a-15:0/10:0) (PW148650)

Organism: Mus musculus
Category: Metabolic
Propagated by homology from PW040045

Summary:
A triglyceride (TG, triacylglycerol, TAG, or triacylglyceride) is an ester derived from glycerol and three fatty acids. Triglycerides are the main constituents of body fat in humans and other animals, as well as vegetable fat. They are also present in the blood to enable the bidirectional transference of adipose fat and blood glucose from the liver, and are a major component of human skin oils. (Wikipedia) De novo biosynthesis of triglycerides is also known as the phosphatidic acid pathway, and it is mainly associated with the liver and adipose tissue. All membrane-localized enzymes are coloured dark green in the image. First, dihydroxyacetone phosphate (or glycerone phosphate) from glycolysis is used by the cytosolic enzyme glycerol-3-phosphate dehydrogenase [NAD(+)] to synthesize sn-glycerol 3-phosphate. Second, the mitochondrial outer membrane enzyme glycerol-3-phosphate acyltransferase esterifies an acyl-group to the sn-1 position of sn-glycerol 3-phosphate to form 1-acyl-sn-glycerol 3-phosphate (lysophosphatidic acid or LPA). The next three steps are localized to the endoplasmic reticulum membrane. The enzyme 1-acyl-sn-glycerol-3-phosphate acyltransferase converts LPA into phosphatidic acid (1,2-diacyl-sn-glycerol 3-phosphate) by esterifying an acyl-group to the sn-2 position of the glycerol backbone. Next, magnesium-dependent phosphatidate phosphatase catalyzes the conversion of phosphatidic acid into diacylglycerol. Last, the enzyme diacylglycerol O-acyltransferase synthesizes triacylglycerol from diacylglycerol and a fatty acyl-CoA.

Reactions among these elements:
1. Dihydroxyacetone phosphate + NADH => Glycerol 3-phosphate + NAD; enzyme: Glycerol-3-phosphate dehydrogenase [NAD(+)], cytoplasmic (Gpd1)
2. Anteisopentacosanoyl-CoA + Glycerol 3-phosphate => Coenzyme A + LysoPA(a-25:0/0:0); enzyme: Glycerol-3-phosphate acyltransferase (Gpam)
3. LysoPA(a-25:0/0:0) + Anteisopentadecanoyl-CoA => Coenzyme A + PA(a-25:0/a-15:0); enzyme: 1-Acyl-sn-glycerol-3-phosphate acyltransferase (Agpat2)
4. PA(a-25:0/a-15:0) + Water => DG(a-25:0/a-15:0/0:0) + Phosphate; enzyme: Phosphatidate phosphatase (Lpin1)
5. DG(a-25:0/a-15:0/0:0) + Decanoyl-CoA => TG(a-25:0/a-15:0/10:0) + Coenzyme A; enzyme: Diacylglycerol O-acyltransferase

Proteins:
Glycerol-3-phosphate dehydrogenase [NAD(+)], cytoplasmic (Gpd1, P13707)

Metabolites:
Anteisopentacosanoyl-CoA; Anteisopentadecanoyl-CoA; Coenzyme A; Decanoyl-CoA; DG(a-25:0/a-15:0/0:0); Dihydroxyacetone phosphate; Glycerol 3-phosphate; Hydrogen Ion; LysoPA(a-25:0/0:0); NAD; NADH; PA(a-25:0/a-15:0); Phosphate; TG(a-25:0/a-15:0/10:0); Water